AGORA2 Helicobacter pylori 2017: Propanoate metabolism
Organism: Helicobacter pylori 2017
7 reactions and 10 genes.
Reactions are grouped by the subsystem they have in other AGORA2 strains.

reaction | equation | compartment | EC | gene rule | PMID
ATP:branched-chain-fatty-acid 1-phosphotransferase | ATP + proton + Isobutyrate, 2-Methylpropanoate <-> 2-Methylpropanoyl phosphate + ADP | cytoplasm | - | WP_000909700.1 | -
(S)-Methylmalonyl-CoA hydrolase | Water + (S)-methylmalonyl-CoA(5-) <-> Methylmalonate + Coenzyme A + proton | cytoplasm | - | HP2017_RS04225 | -
3-Oxopropanoate:NADP+ oxidoreductase (decarboxylating, CoA-acetylating) | Coenzyme A + 3-oxopropanoate + Nicotinamide adenine dinucleotide phosphate <-> proton + Malonyl-CoA + Nicotinamide adenine dinucleotide phosphate - reduced | cytoplasm | - | HP2017_RS05600 or WP_000860967.1 | -
Malonyl CoA pyruvate carboxytransferase | Malonyl-CoA + Pyruvate <-> Acetyl-CoA + Oxaloacetate | cytoplasm | - | HP2017_RS01800 or WP_001124648.1 | -
S 2 Methyl 3 oxopropanoyl CoA pyruvate carboxyltransferase | (S)-methylmalonyl-CoA(5-) + Pyruvate <-> Oxaloacetate + Propanoyl-CoA | cytoplasm | - | HP2017_RS01800 or WP_001124648.1 | -
Phosphate acetyltransferase | hydrogenphosphate + Propanoyl-CoA -> Coenzyme A + Propanoyl phosphate | cytoplasm | 2.3.1.8 | WP_001191468.1 or HP2017_RS04305 | -
Propionate kinase | ADP + Propanoyl phosphate <-> ATP + Propionate | cytoplasm | 2.7.2.1 | HP2017_RS04300 or WP_000404830.1 | -

Genes: WP_000909700.1, HP2017_RS01800, WP_001124648.1, HP2017_RS04225, HP2017_RS05600, WP_000860967.1, HP2017_RS04300, WP_000404830.1, WP_001191468.1, HP2017_RS04305